Flavonoid, isoflavonoid, and polyphenol metabolism in Escherichia coli KTE231
Subsystem of AGORA2 Escherichia coli KTE231, a genome-scale metabolic model of Escherichia coli KTE231, version 2.01. It holds 23 reactions and 21 genes.

1. S-Adenosyl-L-methionine:zymosterol C-methyltransferase
   S-Adenosyl-L-methionine + zymosterol ⇌ S-Adenosyl-L-homocysteine + Fecosterol + H+  (cytosol)
   Genes: WC9_RS09615 or WP_000816232.1

2. S-Adenosyl-L-methionine: Cycloartenol Methyltransferase
   S-Adenosyl-L-methionine + Cycloartenol ⇌ 24-Methylenecycloartanol + S-Adenosyl-L-homocysteine + H+  (cytosol)
   Genes: WP_000816232.1 or WC9_RS09615

3. S-Adenosyl-L-methionine:cytochrome-c-L-lysine N6-methyltransferase
   Protein N6,N6-dimethyl-L-lysine + S-Adenosyl-L-methionine ⇌ Protein N6,N6,N6-trimethyl-L-lysine + S-Adenosyl-L-homocysteine  (cytosol)
   Genes: WC9_RS12400

4. S-Adenosyl-L-methionine:calmodulin-L-lysine N6-methyltransferase
   S-Adenosyl-L-methionine + Calmodulin L-lysine ⇌ S-Adenosyl-L-homocysteine + Calmodulin N6-methyl-L-lysine + H+  (cytosol)
   Genes: WC9_RS12400

5. S-adenosyl-L-methionine:16-methoxy-2,3-dihydro-3-hydroxytabersonine N-methyltransferase
   16-Methoxy-2,3-dihydro-3-hydroxytabersonine + S-Adenosyl-L-methionine ⇌ S-Adenosyl-L-homocysteine + Deacetoxyvindoline + H+  (cytosol)
   Genes: WC9_RS00325 or WP_000805471.1

6. S-Adenosyl-L-methionine:5,7,4-trihydroxyflavone 4-O-methyltransferase
   S-Adenosyl-L-methionine + Apigenin ⇌ Acacetin + S-Adenosyl-L-homocysteine + H+  (cytosol)
   Genes: WP_000098886.1 or WC9_RS15605

7. hydroxycinnamoyl-CoA:anthocyanidin 3,5-diglucoside 5-O-glucoside-6-O-hydroxycinnamoyltransferase
   Caffeoyl-CoA + Pelargonidin 3,5-di-beta-D-glucoside ⇌ CoA + H+ + Pelargonidin 3-glucoside 5-caffeoylglucoside  (cytosol)
   Genes: WC9_RS04685

8. hydroxycinnamoyl-CoA:anthocyanidin 3,5-diglucoside 5-O-glucoside-6-O-hydroxycinnamoyltransferase
   Caffeoyl-CoA + Delphinidin 3,5-diglucoside ⇌ CoA + Delphinidin 3-glucoside 5-caffoyl-glucoside + H+  (cytosol)
   Genes: WC9_RS04685

9. hydroxycinnamoyl-CoA:anthocyanidin 3,5-diglucoside 5-O-glucoside-6-O-hydroxycinnamoyltransferase
   4-coumaroyl-CoA(4-) + Pelargonidin 3,5-di-beta-D-glucoside ⇌ Pelargonidin 3-O-beta-D-glucoside 5-O-(6-coumaroyl-beta-D-glucoside) + CoA  (cytosol)
   Genes: WC9_RS04685

10. hydroxycinnamoyl-CoA:anthocyanidin 3,5-diglucoside 5-O-glucoside-6-O-hydroxycinnamoyltransferase
   4-coumaroyl-CoA(4-) + Delphinidin 3,5-diglucoside ⇌ Delphinidin 3-O-beta-D-glucoside 5-O-(6-coumaroyl-beta-D-glucoside) + CoA  (cytosol)
   Genes: WC9_RS04685

11. hydroxycinnamoyl-CoA:anthocyanidin 3,5-diglucoside 5-O-glucoside-6-O-hydroxycinnamoyltransferase
   Caffeoyl-CoA + Cyanin ⇌ Cyanidin 3-glucoside 5-caffeoylglucoside + CoA + H+  (cytosol)
   Genes: WC9_RS04685

12. hydroxycinnamoyl-CoA:anthocyanidin 3,5-diglucoside 5-O-glucoside-6-O-hydroxycinnamoyltransferase
   4-coumaroyl-CoA(4-) + Cyanin ⇌ Cyanidin 3-O-beta-D-glucoside 5-O-(6-coumaroyl-beta-D-glucoside) + CoA  (cytosol)
   Genes: WC9_RS04685

13. Kievitone-hydrate hydro-lyase
   Kievitone hydrate ⇌ H2O + Kievitone  (cytosol)
   Genes: WC9_RS17375

14. 4-Methylumbelliferyl-acetate acylhydrolase
   4-Methylumbelliferyl acetate + H2O ⇌ Acetate + H+ + Hymecromone  (cytosol)
   Genes: WC9_RS22670 or WP_000801694.1

15. Malonyl-CoA:anthranilate N-malonyltransferase
   anthranilate + Malonyl-CoA ⇌ CoA + N-Malonylanthranilate  (cytosol)
   Genes: WP_001186656.1 or WC9_RS00180

16. (R)-mandelate:NAD+ 2-oxidoreductase
   NAD+ + (R)-Mandelate ⇌ Benzoylformate + H+ + NADH  (cytosol)
   Genes: WP_000799946.1 or WP_001289182.1 or WC9_RS06410

17. quercetin:oxygen 2,3-oxidoreductase (decyclizing)
   O2 + Quercetin ⇌ 2-Protocatechoylphloroglucinolcarboxylate + carbon monoxide  (cytosol)
   Genes: WP_000639821.1

18. (R)-(+)-Citronellal:NAD+ Oxidoreductase
   H2O + NAD+ + (R)-(+)-Citronellal ⇌ Citronellate + 2 H+ + NADH  (cytosol)
   Genes: WP_000799946.1 or WP_001289182.1 or WC9_RS06410

19. (S)-(-)-Citronellal:NAD+ Oxidoreductase
   H2O + NAD+ + (S)-3,7-Dimethyloct-6-enal ⇌ Citronellate + 2 H+ + NADH  (cytosol)
   Genes: WC9_RS06410 or WP_001289182.1 or WP_000799946.1

20. thiomorpholine-3-carboxylate:NADP+ 5,6-oxidoreductase
   NADP+ + Thiomorpholine 3-carboxylate ⇌ 3,4-Dehydrothiomorpholine-3-carboxylate + H+ + NADPH  (cytosol)
   Genes: WP_001028095.1 or WC9_RS19165

21. thiomorpholine-3-carboxylate:NAD+ 5,6-oxidoreductase
   NAD+ + Thiomorpholine 3-carboxylate ⇌ 3,4-Dehydrothiomorpholine-3-carboxylate + H+ + NADH  (cytosol)
   Genes: WP_001028095.1 or WC9_RS19165

22. violaxanthin-neoxanthin isomerase (epoxide-opening)
   Violaxanthin ⇌ Neoxanthin  (cytosol)
   Genes: WC9_RS01005 or WC9_RS20115

23. violaxanthin-neoxanthin isomerase (epoxide-opening)
   9-cis-Neoxanthin ⇌ 9-cis-Violaxanthin  (cytosol)
   Genes: WC9_RS01005 or WC9_RS20115

Genes: WC9_RS09615, WP_000816232.1, WC9_RS12400, WC9_RS04685, WC9_RS17375, WC9_RS22670, WP_000801694.1, WP_001186656.1, WC9_RS00180, WC9_RS00325, WP_000805471.1, WP_000799946.1, WP_001289182.1, WC9_RS06410, WP_000639821.1, WP_000098886.1, WC9_RS15605, WP_001028095.1, WC9_RS19165, WC9_RS01005, WC9_RS20115